FNED7-bin-3 (celawson87/reverseEcology): genome-scale metabolic model of an organism or community that the file does not name
File FNED7-bin-3.xml in the GitHub repository celawson87/reverseEcology.

The model has 1043 reactions, 1181 metabolites and 566 genes. Metabolites by compartment: cytosol 1180, extracellular 1.
The model file names no subsystems; reactions are grouped by the subsystem or pathway that their identifiers have in BiGG, VMH, KEGG or MetaCyc, so a group may be only a fragment of its pathway.

Subsystems (reactions, genes):
- Reactions with no subsystem: 308, 178
- Purine metabolism: 54, 45
- Pyrimidine metabolism: 37, 36
- Arginine and proline metabolism: 32, 36
- Glycine, serine and threonine metabolism: 26, 38
- Fatty acid biosynthesis: 25, 23
- Glycolysis / Gluconeogenesis: 20, 43
- Valine, leucine and isoleucine degradation: 18, 10
- Fatty acid elongation: 18, 5
- Histidine metabolism: 17, 30
- Phenylalanine, tyrosine and tryptophan biosynthesis: 17, 19
- Porphyrin and chlorophyll metabolism: 16, 17
- Alanine, aspartate and glutamate metabolism: 16, 22
- Pentose phosphate pathway: 14, 23
- Propanoate metabolism: 13, 14
- Pantothenate and CoA biosynthesis: 13, 13
- Nicotinate and nicotinamide metabolism: 13, 13
- Folate biosynthesis: 12, 8
- Cysteine and methionine metabolism: 12, 16
- Terpenoid backbone biosynthesis: 12, 10
- Glyoxylate and dicarboxylate metabolism: 12, 15
- Vitamin B6 metabolism: 11, 8
- Fructose and mannose metabolism: 10, 13
- Pentose and glucuronate interconversions: 10, 22
- Valine, leucine and isoleucine biosynthesis: 10, 6
- Naphthalene degradation: 10, 8
- Galactose metabolism: 10, 11
- Citrate cycle (TCA cycle): 9, 8
- Amino sugar and nucleotide sugar metabolism: 9, 11
- Tyrosine metabolism: 9, 14
- Riboflavin metabolism: 8, 5
- Glycerophospholipid metabolism: 8, 11
- Anthocyanin biosynthesis: 8, 2
- Peptidoglycan biosynthesis: 7, 7
- Starch and sucrose metabolism: 7, 8
- Tryptophan metabolism: 7, 6
- beta-Alanine metabolism: 7, 17
- Inositol phosphate metabolism: 7, 8
- Ubiquinone and other terpenoid-quinone biosynthesis: 7, 10
- Streptomycin biosynthesis: 6, 9
- Fatty Acid Degradation: 6, 11
- One carbon pool by folate: 6, 4
- Pyruvate metabolism: 5, 6
- Lysine degradation: 5, 5
- Transport: 5, 15
- Carotenoid biosynthesis: 5, 3
- Phenylalanine metabolism: 5, 6
- Taurine and hypotaurine metabolism: 5, 6
- Lysine biosynthesis: 5, 5
- Glycerolipid metabolism: 5, 16
- Benzoate degradation: 4, 3
- Methane metabolism: 4, 6
- Phenylpropanoid biosynthesis: 4, 1
- Ascorbate and aldarate metabolism: 4, 3
- Geraniol degradation: 4, 2
- Retinol metabolism: 4, 5
- D-Glutamine and D-glutamate metabolism: 4, 5
- Sphingolipid metabolism: 3, 3
- alpha-Linolenic acid metabolism: 3, 1
- Polycyclic aromatic hydrocarbon degradation: 3, 4
- Chlorocyclohexane and chlorobenzene degradation: 3, 4
- Butanoate metabolism: 3, 7
- Chloroalkane and chloroalkene degradation: 3, 5
- Drug metabolism - cytochrome P450: 3, 4
- Glutathione metabolism: 3, 11
- Limonene and pinene degradation: 2, 1
- Carbon fixation pathways in prokaryotes: 2, 5
- Carbon fixation in photosynthetic organisms: 2, 6
- Primary bile acid biosynthesis: 2, 1
- Arachidonic acid metabolism: 2, 1
- Ether lipid metabolism: 2, 1
- D-Arginine and D-ornithine metabolism: 2, 1
- Xylene degradation: 2, 1
- Styrene degradation: 2, 2
- sophoraflavanone G biosynthesis: 2, 2
- Steroid biosynthesis: 2, 2
- aerobic respiration I (cytochrome c): 2, 5
- Thiamine metabolism: 2, 2
- Zeatin biosynthesis: 2, 1
- long-chain fatty acid activation: 2, 4
- Drug metabolism - other enzymes: 2, 2
- superpathway of purines degradation in plants: 1, 1
- (aminomethyl)phosphonate degradation: 1, 1
- kievitone detoxification: 1, 1
- Phosphonate and phosphinate metabolism: 1, 1
- fructan biosynthesis: 1, 1
- citrate lyase activation: 1, 2
- catechol degradation to beta-ketoadipate: 1, 1
- Clavulanic acid biosynthesis: 1, 1
- Aminobenzoate degradation: 1, 1
- acetyl-CoA fermentation to butanoate II: 1, 1
- Lipoic acid metabolism: 1, 1
- Indole alkaloid biosynthesis: 1, 1
- superoxide radicals degradation: 1, 1
- superpathway of chorismate metabolism: 1, 1
- TCA cycle VII (acetate-producers): 1, 1
- Nitrogen metabolism: 1, 2
- Dioxin degradation: 1, 3
- heterolactic fermentation: 1, 1
- ATP biosynthesis: 1, 5
- D-Alanine metabolism: 1, 4
- Caprolactam degradation: 1, 1
- Lipopolysaccharide biosynthesis: 1, 1
- lactose degradation II: 1, 1
- acetoin degradation: 1, 1
- Toluene degradation: 1, 1
- Cyanoamino acid metabolism: 1, 3
- ophiobolin F biosynthesis: 1, 1
- enterobacterial common antigen biosynthesis: 1, 1
- Metabolism of xenobiotics by cytochrome P450: 1, 4
- L-methionine salvage from L-homocysteine: 1, 1
- L-lysine biosynthesis V: 1, 1
- Sesquiterpenoid and triterpenoid biosynthesis: 1, 1
- Atrazine degradation: 1, 2
- superpathway of cytosolic glycolysis (plants), pyruvate dehydrogenase and TCA cycle: 1, 1
- trehalose biosynthesis I: 1, 1
- superpathway of histidine, purine, and pyrimidine biosynthesis: 1, 1
- Sulfur metabolism: 1, 1
- sedoheptulose bisphosphate bypass: 1, 1
- Polyketide sugar unit biosynthesis: 1, 1
- Glycosphingolipid biosynthesis - ganglio series: 1, 1
- pentose phosphate pathway (oxidative branch) I: 1, 1
- 2'-deoxymugineic acid phytosiderophore biosynthesis: 1, 1